Path2Models BMID000000141107: Synthesis and degradation of ketone bodies
Organism: Lactobacillus johnsonii (strain FI9785)
3 reactions and 2 genes.
The model assigns no subsystems; reactions are grouped by the KEGG pathway of their KEGG reaction, so a group may be only a fragment of its pathway. Arrows are two-way because the pipeline did not curate directions.

1. Acetyl-CoA:acetyl-CoA C-acetyltransferase (MNXR341_i), EC 2.3.1.16, 2.3.1.9
   CoA + acetoacetyl-CoA(4-) ⇌ 2 acetyl-CoA(4-)  (intracellular)
   Genes: FI9785_1400

2. acetyl-CoA:acetoacetyl-CoA C-acetyltransferase (thioester-hydrolysing, carboxymethyl-forming) (MNXR2982_i), EC 2.3.3.10, 4.1.3.5
   H(+) + CoA + (3S)-3-hydroxy-3-methylglutaryl-CoA(5-) ⇌ acetoacetyl-CoA(4-) + H2O + acetyl-CoA(4-)  (intracellular)
   Genes: FI9785_1398

3. (S)-3-hydroxy-3-methylglutaryl-CoA acetoacetate-lyase (acetyl-CoA-forming) (MNXR2984_i), EC 4.1.3.4
   acetoacetate + acetyl-CoA(4-) ⇌ (3S)-3-hydroxy-3-methylglutaryl-CoA(5-)  (intracellular)